Pyrimidine synthesis in Butyricimonas sp Marseille P2440
Subsystem of AGORA2 Butyricimonas sp Marseille P2440, a genome-scale metabolic model of Butyricimonas sp Marseille P2440, version 2.01. It holds 18 reactions and 11 genes.

1. Carbamoyl-Phosphate Synthase (Glutamine-Hydrolysing), EC 6.3.5.5
   2 ATP + L-glutamine + H2O + Bicarbonate => 2 ADP + Carbamoyl phosphate + L-glutamate + 2 H+ + phosphate  (cytosol)
   Genes: BN8899_RS09035 and BN8899_RS09040

2. aspartate carbamoyltransferase, EC 2.1.3.2
   L-aspartate + Carbamoyl phosphate => N-Carbamoyl-L-aspartate + H+ + phosphate  (cytosol)
   Genes: BN8899_RS02120 or BN8899_RS02115

3. Dihydroorotase, EC 3.5.2.3
   (S)-dihydroorotate + H2O <=> N-Carbamoyl-L-aspartate + H+  (cytosol)
   Genes: BN8899_RS13200

4. CTP Synthase (Glutamine), EC 6.3.4.2
   ATP + L-glutamine + H2O + UTP => ADP + CTP + L-glutamate + 2 H+ + phosphate  (cytosol)
   Genes: BN8899_RS11800

5. dihydoorotic acid dehydrogenase NAD
   (S)-dihydroorotate + NAD+ <=> H+ + NADH + Orotate  (cytosol)
   Genes: BN8899_RS16920 or BN8899_RS16925

6. Orotidine-5-phosphate pyrophosphate phosphoribosyltransferase, EC 2.4.2.10
   Orotate + 5-Phospho-alpha-D-ribose 1-diphosphate => Orotidine 5-phosphate + Diphosphate  (cytosol)
   Genes: BN8899_RS01345

7. Orotidine-5-Phosphate Decarboxylase, EC 4.1.1.23
   H+ + Orotidine 5-phosphate => CO2 + UMP  (cytosol)
   Genes: BN8899_RS12620

8. cytidine kinase (dCTP:Cytidine), EC 2.7.1.48
   Cytidine + dCTP => CMP + dCDP + H+  (cytosol)
   Genes: BN8899_RS02515

9. cytidine kinase (dUTP:Cytidine), EC 2.7.1.48
   Cytidine + dUTP => CMP + dUDP + H+  (cytosol)
   Genes: BN8899_RS02515

10. cytidine kinase (dATP:Cytidine), EC 2.7.1.48
   Cytidine + dATP => CMP + dADP + H+  (cytosol)
   Genes: BN8899_RS02515

11. cytidine kinase (dGTP:Cytidine), EC 2.7.1.48
   Cytidine + dGTP => CMP + dGDP + H+  (cytosol)
   Genes: BN8899_RS02515

12. cytidine kinase (dTTP:Cytidine), EC 2.7.1.48
   Cytidine + dTTP => CMP + dTDP + H+  (cytosol)
   Genes: BN8899_RS02515

13. uridine kinase (UTP:Uridine), EC 2.7.1.48
   Uridine + UTP => H+ + UDP + UMP  (cytosol)
   Genes: BN8899_RS02515

14. uridine kinase (dCTP:Uridine), EC 2.7.1.48
   dCTP + Uridine => dCDP + H+ + UMP  (cytosol)
   Genes: BN8899_RS02515

15. uridine kinase (dUTP:Uridine), EC 2.7.1.48
   dUTP + Uridine => dUDP + H+ + UMP  (cytosol)
   Genes: BN8899_RS02515

16. uridine kinase (dATP:Uridine), EC 2.7.1.48
   dATP + Uridine => dADP + H+ + UMP  (cytosol)
   Genes: BN8899_RS02515

17. uridine kinase (dGTP:Uridine), EC 2.7.1.48
   dGTP + Uridine => dGDP + H+ + UMP  (cytosol)
   Genes: BN8899_RS02515

18. uridine kinase (dTTP:Uridine), EC 2.7.1.48
   dTTP + Uridine => dTDP + H+ + UMP  (cytosol)
   Genes: BN8899_RS02515

Genes: BN8899_RS02120, BN8899_RS02115, BN8899_RS09035, BN8899_RS09040, BN8899_RS11800, BN8899_RS16920, BN8899_RS16925, BN8899_RS13200, BN8899_RS12620, BN8899_RS01345, BN8899_RS02515